One subsystem of Path2Models BMID000000141565, a genome-scale metabolic model of Treponema succinifaciens (strain ATCC 33096 / DSM 2489 / 6091): 8 reactions and 8 genes.
The model assigns no subsystems; reactions are grouped by the KEGG pathway of their KEGG reaction, so a group may be only a fragment of its pathway. Arrows are two-way because the pipeline did not curate directions.

- (6R)-5,10-methylenetetrahydrofolate + H2O + glycine <=> L-serine + (6S)-5,6,7,8-tetrahydrofolate in the intracellular. 5,10-Methylenetetrahydrofolate:glycine hydroxymethyltransferase (EC 2.1.2.1), encoded by TRESU_RS09030 or MetaCyc_GHSS_1815_MONOMER. KEGG R00945.
- H2O + linamarin <=> beta-D-glucose + 2-hydroxy-2-methylpropanenitrile in the intracellular. RXN-5341.c (EC 3.2.1.21), encoded by TRESU_RS02055 or MetaCyc_GHSS_405_MONOMER. KEGG R10040.
- beta-D-glucose + (2R)-2-hydroxy-2-methylbutanenitrile <=> lotaustralin + H2O in the intracellular. RXN-9674.c (EC 3.2.1.21), encoded by TRESU_RS02055 or MetaCyc_GHSS_405_MONOMER. KEGG R10039.
- H2O + dhurrin <=> beta-D-glucose + (S)-4-hydroxymandelonitrile in the intracellular. RXN-9588.c (EC 3.2.1.-, 3.2.1.21), encoded by TRESU_RS02055. KEGG R10035.
- H2O + (R)-amygdalin <=> (R)-prunasin + D-glucopyranose in the intracellular. amygdalin beta-glucosidase (EC 3.2.1.117, 3.2.1.21), encoded by TRESU_RS02055. KEGG R02985.
- H2O + (R)-prunasin <=> mandelonitrile + D-glucopyranose in the intracellular. (R)-Prunasin beta-D-glucohydrolase (EC 3.2.1.118, 3.2.1.21), encoded by TRESU_RS02055. KEGG R02558.
- H(+) + diphosphate(3-) + AMP + L-asparagine zwitterion <=> NH4(+) + ATP + L-aspartate(1-) in the intracellular. L-aspartate:ammonia ligase (AMP-forming) (EC 6.3.1.1, 6.3.5.4), encoded by asnA or asnB or MetaCyc_GHSS_135_MONOMER or MetaCyc_GHSS_1528_MONOMER. KEGG R00483.
- NH4(+) + L-aspartate(1-) <=> L-asparagine zwitterion + H2O in the intracellular. L-Asparagine amidohydrolase (EC 3.5.1.1, 3.5.1.38, 3.5.5.4), encoded by asnB or asnA. KEGG R00485.

Subsystem: Cyanoamino acid metabolism